2702.497 (emmamglass/bacterialvaginosis_interactions): Phenylalanine, tyrosine and tryptophan biosynthesis
Organism: Gardnerella vaginalis
14 reactions and 12 genes.
The model file names no subsystems; reactions are grouped by the subsystem or pathway that their identifiers have in BiGG, VMH, KEGG or MetaCyc, so a group may be only a fragment of its pathway.
The model names genes by KEGG entries, such as gva:HMPREF0424_0218. These are probably homologs, not this organism's own genes.

reaction | equation | compartment | EC | gene rule | PMID
rxn38069_c: Dahpsyn-Rxn.N | Phosphoenolpyruvate + D-Erythrose4-phosphate + H2O → DAHP + Phosphate | cytosol | 2.5.1.54, 4.1.2.15 | gva:HMPREF0424_0218 | -
rxn32559_c: 3-Dehydroquinate-Synthase-Rxn.D | DAHP → Phosphate + 5-Dehydroquinate | cytosol | 4.2.3.4 | gva:HMPREF0424_0380 | -
rxn30580_c: 3-DEHYDROQUINATE-DEHYDRATASE-RXN | 5-Dehydroquinate ⇌ H2O + 3-Dehydroshikimate | cytosol | 4.2.1.10 | gva:HMPREF0424_0381 | -
rxn27110_c: Shikimate 5-Dehydrogenase | Shikimate + NADP ⇌ 3-Dehydroshikimate + NADPH + H+ | cytosol | 1.1.1.25, 1.1.1.282 | ptp:RCA23_c30470 | -
rxn38274_c: ANPRT | Anthranilate + PRPP → N-5-phosphoribosyl-anthranilate + PPi + H+ | cytosol | 2.4.2.18 | daa:AKL17_1428 | -
rxn02508_c: N-(5-Phospho-beta-D-ribosyl)anthranilate ketol-isomerase | N-5-phosphoribosyl-anthranilate ⇌ 1-(2-carboxyphenylamino)-1-deoxyribulose 5-phosphate | cytosol | 5.3.1.24 | - | -
rxn02507_c: 1-(2-Carboxyphenylamino)-1-Deoxy-D-Ribulose-5-Phosphate Carboxy-Lyase(Cyclizing) | 1-(2-carboxyphenylamino)-1-deoxyribulose 5-phosphate + H+ → Indoleglycerol phosphate + H2O + CO2 | cytosol | 4.1.1.48 | - | -
rxn38710_c: ATP:shikimate 3-phosphotransferase | ATP + Shikimate ⇌ 3-phosphoshikimate + ADP + H+ | cytosol | 2.7.1.71 | gva:HMPREF0424_0380 | -
rxn33166_c: 3-Phosphoshikimate 1-Carboxyvinyltransferase | Phosphoenolpyruvate + 3-phosphoshikimate → Phosphate + 5-O--1-Carboxyvinyl-3-phosphoshikimate | cytosol | 2.5.1.19 | gva:HMPREF0424_0622 | -
rxn32460_c: Chorismate Synthase | 5-O--1-Carboxyvinyl-3-phosphoshikimate → Chorismate + Phosphate | cytosol | 4.2.3.5 | gva:HMPREF0424_0379 | -
rxn33299_c: Chorismate Mutase | Chorismate → Prephenate | cytosol | 5.4.99.5 | gva:HMPREF0424_0113 or gva:HMPREF0424_0482 | -
rxn33078_c: Prephenate Dehydrogenase | NAD + Prephenate → p-hydroxyphenylpyruvate + NADH + CO2 | cytosol | 1.3.1.12 | gva:HMPREF0424_0483 | -
rxn33346_c: Prephenate Dehydratase | H+ + Prephenate → H2O + CO2 + Phenylpyruvate | cytosol | 4.2.1.51, 4.2.1.91 | gva:HMPREF0424_0482 or bbay:A4V04_08065 or exu:ESP131_08680 | -
rxn19253_c: L-Arogenate hydro-lyase (decarboxylating) | Pretyrosine + H+ → L-Phenylalanine + H2O + CO2 | cytosol | 4.2.1.51, 4.2.1.91 | gva:HMPREF0424_0482 or bbay:A4V04_08065 or exu:ESP131_08680 | -

Genes: gva:HMPREF0424_0218, gva:HMPREF0424_0379, ptp:RCA23_c30470, gva:HMPREF0424_0113, gva:HMPREF0424_0482, daa:AKL17_1428, gva:HMPREF0424_0381, gva:HMPREF0424_0483, gva:HMPREF0424_0380, bbay:A4V04_08065, exu:ESP131_08680, gva:HMPREF0424_0622